lipid A-core biosynthesis (E. coli K-12) in an organism or community that the file does not name
Subsystem of output_pathwaytools_HS (PaulineGHG/aucomana), a genome-scale metabolic model of an organism or community that the file does not name. It holds 4 reactions and 4 genes.

1. lipopolysaccharide heptosyltransferase I
   α-D-Kdo-(2→4)-α-D-Kdo-(2→6)-lipid A (E. coli) + ADP-L-glycero-β-D-manno-heptose → heptosyl-Kdo2-lipid A + ADP + H+  (cytosol)
   Genes: EcHS_A3832

2. lipopolysaccharide heptosyltransferase II
   heptosyl-Kdo2-lipid A + ADP-L-glycero-β-D-manno-heptose → H+ + (heptosyl)2-Kdo2-lipid A + ADP  (cytosol)
   Genes: EcHS_A3831

3. lipopolysaccharide 1,3-galactosyltransferase
   UDP-α-D-glucose + galactosyl-(1→6)-glucosyl-(1→3)-(heptosyl)3-Kdo2-lipid A-bisphosphate → galactosyl-(glucosyl)2-(heptosyl)3-Kdo2-lipid A-bisphosphate + UDP + H+  (cytosol)
   Genes: EcHS_A3838

4. lipopolysaccharide 1,2-glucosyltransferase
   UDP-α-D-glucose + galactosyl-(glucosyl)2-(heptosyl)3-Kdo2-lipid A-bisphosphate → galactosyl-(glucosyl)3-(heptosyl)3-Kdo2-lipid A-bisphosphate + UDP + H+  (cytosol)
   Genes: EcHS_A3837

Genes: EcHS_A3831, EcHS_A3832, EcHS_A3838, EcHS_A3837